Cardiolipin Biosynthesis CL(a-13:0/i-22:0/i-17:0/a-15:0)[rac] (SMP0582587)

Organism: Bos taurus
Category: Metabolite Pathway / Metabolic
Propagated by homology from SMP0489096

Summary
Cardiolipin (CL) is an important component of the inner mitochondrial membrane where it constitutes about 20% of the total lipid composition. It is essential for the optimal function of numerous enzymes that are involved in mitochondrial energy metabolism (Wikipedia). Cardiolipin biosynthesis occurs mainly in the mitochondria, but there also exists an alternative synthesis route for CDP-diacylglycerol that takes place in the endoplasmic reticulum. This second route may supplement this pathway. All membrane-localized enzymes are coloured dark green in the image. First, dihydroxyacetone phosphate (or glycerone phosphate) from glycolysis is used by the cytosolic enzyme glycerol-3-phosphate dehydrogenase [NAD(+)] to synthesize sn-glycerol 3-phosphate. Second, the mitochondrial outer membrane enzyme glycerol-3-phosphate acyltransferase esterifies an acyl-group to the sn-1 position of sn-glycerol 3-phosphate to form 1-acyl-sn-glycerol 3-phosphate (lysophosphatidic acid or LPA). Third, the enzyme 1-acyl-sn-glycerol-3-phosphate acyltransferase converts LPA into phosphatidic acid (PA or 1,2-diacyl-sn-glycerol 3-phosphate) by esterifying an acyl-group to the sn-2 position of the glycerol backbone. PA is then transferred to the inner mitochondrial membrane to continue cardiolipin synthesis. Fourth, magnesium-dependent phosphatidate cytidylyltransferase catalyzes the conversion of PA into CDP-diacylglycerol. Fifth, CDP-diacylglycerol--glycerol-3-phosphate 3-phosphatidyltransferase synthesizes phosphatidylglycerophosphate (PGP). Sixth, phosphatidylglycerophosphatase and protein-tyrosine phosphatase dephosphorylates PGP to form phosphatidylglycerol (PG). Last, cardiolipin synthase catalyzes the synthesis of cardiolipin by transferring a phosphatidyl group from a second CDP-diacylglycerol to PG. It requires a divalent metal cation cofactor.

Reactions among these elements
1. Dihydroxyacetone phosphate + NADH => Glycerol 3-phosphate + NAD; catalysed by Glycerol-3-phosphate dehydrogenase [NAD(+)], cytoplasmic (GPD1)
2. Anteisotridecanoyl-CoA + Glycerol 3-phosphate => Coenzyme A + LysoPA(a-13:0/0:0); catalysed by Glycerol-3-phosphate acyltransferase
3. LysoPA(a-13:0/0:0) + Isodocosanoyl-CoA => PA(a-13:0/i-22:0) + Coenzyme A; catalysed by 1-Acyl-sn-glycerol-3-phosphate acyltransferase epsilon
4. Cytidine triphosphate + PA(a-13:0/i-22:0) => Pyrophosphate + CDP-DG(a-13:0/i-22:0); catalysed by Phosphatidate cytidylyltransferase 2
5. CDP-DG(a-13:0/i-22:0) + Glycerol 3-phosphate => PGP(a-13:0/i-22:0) + Cytidine monophosphate; catalysed by CDP-diacylglycerol--glycerol-3-phosphate 3-phosphatidyltransferase, mitochondrial

Proteins
Glycerol-3-phosphate dehydrogenase [NAD(+)], cytoplasmic (GPD1, Q5EA88); Glycerol-3-phosphate dehydrogenase [NAD(+)], cytoplasmic (GPD1, Q2HJE6); Phosphatidate cytidylyltransferase 2 (CDS2, A0JNC1); CDP-diacylglycerol--glycerol-3-phosphate 3-phosphatidyltransferase, mitochondrial (PGS1, Q2KJ28); Glycerol-3-phosphate acyltransferase; 1-Acyl-sn-glycerol-3-phosphate acyltransferase epsilon; Phosphatidylglycerophosphatase and protein-tyrosine phosphatase 1; Cardiolipin synthase

Genes in the diagram
GPAM, AGPAT4, PTPMT1, CRLS1

Metabolites
Anteisotridecanoyl-CoA; CDP-DG(a-13:0/i-22:0); CDP-DG(i-17:0/a-15:0); Coenzyme A; Cytidine monophosphate; Cytidine triphosphate; Dihydroxyacetone phosphate; Glycerol 3-phosphate; Hydrogen Ion; Isodocosanoyl-CoA; LysoPA(a-13:0/0:0); NAD; NADH; PA(a-13:0/i-22:0); PG(16:0/16:0); PGP(a-13:0/i-22:0); Phosphate; Pyrophosphate; Water

References
PMID 16305752, PMID 16276094, PMID 19393038